# Monobactam biosynthesis - Chlamydia muridarum Nigg 2 MCR
KEGG pathway cmn00261
Organism: Chlamydia muridarum Nigg 2 MCR (Prokaryotes > Bacteria > Chlamydiota > Chlamydia)
The steps and any description are KEGG's general ones. This genome's genes are matched to them by orthology.
Class: Metabolism > Biosynthesis of other secondary metabolites

Reactions
- L-Aspartate => 4-Phospho-L-aspartate. ATP + L-Aspartate <=> ADP + 4-Phospho-L-aspartate (R00480, EC 2.7.2.4). Catalysed by aspartate kinase: BB17_03420.
- Pyruvate + L-Aspartate 4-semialdehyde => (2S,4S)-4-Hydroxy-2,3,4,5-tetrahydrodipicolinate. L-Aspartate 4-semialdehyde + Pyruvate <=> (2S,4S)-4-Hydroxy-2,3,4,5-tetrahydrodipicolinate + H2O (R10147, EC 4.3.3.7). Catalysed by 4-hydroxy-tetrahydrodipicolinate synthase: BB17_03415.
- (2S,4S)-4-Hydroxy-2,3,4,5-tetrahydrodipicolinate => 2,3,4,5-Tetrahydrodipicolinate. 2,3,4,5-Tetrahydrodipicolinate + NAD+ + H2O <=> (2S,4S)-4-Hydroxy-2,3,4,5-tetrahydrodipicolinate + NADH + H+ (R04198, EC 1.17.1.8). Catalysed by 4-hydroxy-tetrahydrodipicolinate reductase: BB17_03430.
- (2S,4S)-4-Hydroxy-2,3,4,5-tetrahydrodipicolinate => 2,3,4,5-Tetrahydrodipicolinate. 2,3,4,5-Tetrahydrodipicolinate + NADP+ + H2O <=> (2S,4S)-4-Hydroxy-2,3,4,5-tetrahydrodipicolinate + NADPH + H+ (R04199, EC 1.17.1.8). Catalysed by 4-hydroxy-tetrahydrodipicolinate reductase: BB17_03430.

Other genes on the map
- BB17_03425: aspartate-semialdehyde dehydrogenase [K00133; EC 1.2.1.11]
